Vitamin B6 metabolism in Sulfurimonas autotrophica (strain ATCC BAA-671 / DSM 16294 / JCM 11897 / OK10)
Subsystem of Path2Models BMID000000141804, a genome-scale metabolic model of Sulfurimonas autotrophica (strain ATCC BAA-671 / DSM 16294 / JCM 11897 / OK10). It holds 8 reactions and 7 genes.
The model assigns no subsystems; reactions are grouped by the KEGG pathway of their KEGG reaction, so a group may be only a fragment of its pathway. Arrows are two-way because the pipeline did not curate directions.

- H(+) + 2 H2O + pyridoxine 5'-phosphate(2-) + phosphate ⇌ 3-ammonio-2-oxopropyl phosphate(1-) + 1-deoxy-D-xylulose 5-phosphate(2-) in the intracellular. pyridoxine 5'-phosphate synthase (EC 2.6.99.2), encoded by Saut_0968 or MetaCyc_GH0V_998_MONOMER. KEGG R05838.
- 2 H(+) + (2S)-2-amino-3-oxo-4-(phosphonatooxy)butanoate ⇌ 3-ammonio-2-oxopropyl phosphate(1-) + CO(2) in the intracellular. R07406 (EC 1.1.1.262), no gene assigned. KEGG R07406.
- dioxygen + pyridoxine 5'-phosphate(2-) ⇌ pyridoxal 5'-phosphate + hydrogen peroxide in the intracellular. Pyridoxine 5-phosphate:oxygen oxidoreductase (EC 1.4.3.5), no gene assigned. KEGG R00278.
- H2O + 4-(phosphonooxy)-L-threonine ⇌ 4-hydroxy-L-threonine + phosphate in the intracellular. O-Phospho-4-hydroxy-L-threonine phospho-lyase (adding water) (EC 4.2.3.1), encoded by Saut_0814. KEGG R05086.
- 2 H(+) + NADH(2-) + (2S)-2-amino-3-oxo-4-(phosphonatooxy)butanoate ⇌ 4-(phosphonooxy)-L-threonine + NAD(+) in the intracellular. NAD-dependent threonine 4-phosphate dehydrogenase (EC 1.1.1.262), encoded by Saut_0967 or MetaCyc_GH0V_997_MONOMER. KEGG R05681.
- H(+) + NADH(2-) + (R)-3-hydroxy-2-oxo-4-(phosphonatoooxy)butanoate ⇌ 4-O-phosphonato-D-erythronate(3-) + NAD(+) in the intracellular. 4-phospho-D-erythronate:NAD+ 2-oxidoreductase (EC 1.1.1.290), encoded by MetaCyc_GH0V_951_MONOMER. KEGG R04210.
- H2O + D-erythrose 4-phosphate(2-) + NAD(+) ⇌ 2 H(+) + NADH(2-) + 4-O-phosphonato-D-erythronate(3-) in the intracellular. D-erythrose 4-phosphate:NAD+ oxidoreductase (EC 1.2.1.72), encoded by MetaCyc_GH0V_542_MONOMER. KEGG R01825.
- 2-oxoglutarate + 4-(phosphonooxy)-L-threonine ⇌ (R)-3-hydroxy-2-oxo-4-(phosphonatoooxy)butanoate + L-glutamate in the intracellular. O-Phospho-4-hydroxy-L-threonine:2-oxoglutarate aminotransferase (EC 2.6.1.52), no gene assigned. KEGG R05085.

Genes: Saut_0814, Saut_0967, MetaCyc_GH0V_997_MONOMER, Saut_0968, MetaCyc_GH0V_998_MONOMER, MetaCyc_GH0V_951_MONOMER, MetaCyc_GH0V_542_MONOMER